AGORA2 Staphylococcus aureus M1309: Terpenoid backbone biosynthesis
Organism: Staphylococcus aureus M1309
7 reactions and 5 genes.

1. geranylgeranyltranstransferase (GGTT), EC 2.5.1.81
   2-trans,6-trans,10-trans-geranylgeranyl diphosphate(3-) + Isopentenyl diphosphate => all-trans-Pentaprenyl diphosphate + Diphosphate  (cytosol)
   Genes: WWM_RS11010 or WWM_RS11020
   MetaNetX MNXR71442

2. trans-pentaprenyltranstransferase (PPTT), EC 2.5.1.90
   Isopentenyl diphosphate + all-trans-Pentaprenyl diphosphate => all-trans-Hexaprenyl diphosphate + Diphosphate  (cytosol)
   Genes: WWM_RS11010 or WWM_RS11020
   MetaNetX MNXR74519

3. trans-hexaprenyltranstransferase (HEXTT), EC 2.5.1.30
   all-trans-Hexaprenyl diphosphate + Isopentenyl diphosphate => all-trans-Heptaprenyl diphosphate + Diphosphate  (cytosol)
   Genes: WWM_RS11010 and WWM_RS11020
   MetaNetX MNXR69238

4. all-trans-Heptaprenyltransferase (HETT), EC 2.5.1.90
   all-trans-Heptaprenyl diphosphate + Isopentenyl diphosphate => all-trans-Octaprenyl diphosphate + Diphosphate  (cytosol)
   MetaNetX MNXR74518

5. 2-C-methyl-D-erythritol 4-phosphate cytidylyltransferase (MEPCT), EC 2.7.7.60
   2-C-methyl-D-erythritol 4-phosphate + CTP + proton => 4-(cytidine 5-diphospho)-2-C-methyl-D-erythritol + Diphosphate  (cytosol)
   Genes: WWM_RS05115 or WWM_RS05135
   MetaNetX MNXR69431

6. 4-(cytidine 5-diphospho)-2-C-methyl-D-erythritol kinase (CDPMEK), EC 2.7.1.148
   4-(cytidine 5-diphospho)-2-C-methyl-D-erythritol + ATP => 2-phospho-4-(cytidine 5-diphospho)-2-C-methyl-D-erythritol + ADP + proton  (cytosol)
   Genes: WWM_RS06205
   MetaNetX MNXR1102

7. prenyl transferase (PREN), EC 2.5.1.30
   Farnesyl diphosphate + 4 Isopentenyl diphosphate => all-trans-Heptaprenyl diphosphate + 4 Diphosphate  (cytosol)